Reactions with no subsystem in an organism or community that the file does not name (part 76 of 115)
Subsystem of modelKMX_Insulin (edkerk/pcSecYeastSpecies), a genome-scale metabolic model of an organism or community that the file does not name. It holds 17127 reactions and 738 genes.

14862. r_KLMA_10658_peptide_translation
   1833 ATP + 3666 H2O + 1833 GTP + 53 Val-tRNA(Val) + 54 Ile-tRNA(Ile) + 83 Leu-tRNA(Leu) + 15 Trp-tRNA(Trp) + 28 Met-tRNA(Met) + 14 Cys-tRNA(Cys) + 19 His-tRNA(His) + 45 Tyr-tRNA(Tyr) + 62 Ala-tRNA(Ala) + 46 Asn-tRNA(Asn) + 35 Gln-tRNA(Gln) + 43 Gly-tRNA(Gly) + 52 Lys-tRNA(Lys) + 51 Phe-tRNA(Phe) + 44 Pro-tRNA(Pro) + 74 Ser-tRNA(Ser) + 53 Thr-tRNA(Thr) + 45 Asp-tRNA(Asp) + 47 s_0428 + 53 s_0748 -> 3666 H+ + 1833 ADP + 3666 phosphate + 1833 GDP + 53 tRNA(Val), cytoplasmic + 54 tRNA(Ile), cytoplasmic + 83 tRNA(Leu), cytoplasmic + 15 tRNA(Trp), cytoplasmic + 28 tRNA(Met), cytoplasmic + 14 tRNA(Cys), cytoplasmic + 19 tRNA(His), cytoplasmic + 45 tRNA(Tyr), cytoplasmic + 62 tRNA(Ala), cytoplasmic + 46 tRNA(Asn), cytoplasmic + 35 tRNA(Gln), cytoplasmic + 43 tRNA(Gly), cytoplasmic + 52 tRNA(Lys), cytoplasmic + 51 tRNA(Phe), cytoplasmic + 44 tRNA(Pro), cytoplasmic + 74 tRNA(Ser), cytoplasmic + 53 tRNA(Thr), cytoplasmic + 45 tRNA(Asp), cytoplasmic + KLMA 10658 peptide + 47 s_1583 + 53 s_1591  (cytoplasm)

14863. r_KLMA_10663_peptide_translation
   307 ATP + 614 H2O + 307 GTP + 11 Val-tRNA(Val) + 10 Ile-tRNA(Ile) + 16 Leu-tRNA(Leu) + 3 Trp-tRNA(Trp) + 3 Met-tRNA(Met) + Cys-tRNA(Cys) + 2 His-tRNA(His) + 5 Tyr-tRNA(Tyr) + 12 Ala-tRNA(Ala) + 5 Asn-tRNA(Asn) + 5 Gln-tRNA(Gln) + 12 Gly-tRNA(Gly) + 13 Lys-tRNA(Lys) + 6 Phe-tRNA(Phe) + 7 Pro-tRNA(Pro) + 8 Ser-tRNA(Ser) + 8 Thr-tRNA(Thr) + 9 Asp-tRNA(Asp) + 7 s_0428 + 10 s_0748 -> 614 H+ + 307 ADP + 614 phosphate + 307 GDP + 11 tRNA(Val), cytoplasmic + 10 tRNA(Ile), cytoplasmic + 16 tRNA(Leu), cytoplasmic + 3 tRNA(Trp), cytoplasmic + 3 tRNA(Met), cytoplasmic + tRNA(Cys), cytoplasmic + 2 tRNA(His), cytoplasmic + 5 tRNA(Tyr), cytoplasmic + 12 tRNA(Ala), cytoplasmic + 5 tRNA(Asn), cytoplasmic + 5 tRNA(Gln), cytoplasmic + 12 tRNA(Gly), cytoplasmic + 13 tRNA(Lys), cytoplasmic + 6 tRNA(Phe), cytoplasmic + 7 tRNA(Pro), cytoplasmic + 8 tRNA(Ser), cytoplasmic + 8 tRNA(Thr), cytoplasmic + 9 tRNA(Asp), cytoplasmic + KLMA 10663 peptide + 7 s_1583 + 10 s_1591  (cytoplasm)

14864. r_KLMA_10670_peptide_translation
   1113 ATP + 2226 H2O + 1113 GTP + 39 Val-tRNA(Val) + 30 Ile-tRNA(Ile) + 51 Leu-tRNA(Leu) + Trp-tRNA(Trp) + 11 Met-tRNA(Met) + 3 Cys-tRNA(Cys) + 13 His-tRNA(His) + 16 Tyr-tRNA(Tyr) + 42 Ala-tRNA(Ala) + 16 Asn-tRNA(Asn) + 26 Gln-tRNA(Gln) + 32 Gly-tRNA(Gly) + 45 Lys-tRNA(Lys) + 28 Phe-tRNA(Phe) + 24 Pro-tRNA(Pro) + 28 Ser-tRNA(Ser) + 25 Thr-tRNA(Thr) + 29 Asp-tRNA(Asp) + 35 s_0428 + 62 s_0748 -> 2226 H+ + 1113 ADP + 2226 phosphate + 1113 GDP + 39 tRNA(Val), cytoplasmic + 30 tRNA(Ile), cytoplasmic + 51 tRNA(Leu), cytoplasmic + tRNA(Trp), cytoplasmic + 11 tRNA(Met), cytoplasmic + 3 tRNA(Cys), cytoplasmic + 13 tRNA(His), cytoplasmic + 16 tRNA(Tyr), cytoplasmic + 42 tRNA(Ala), cytoplasmic + 16 tRNA(Asn), cytoplasmic + 26 tRNA(Gln), cytoplasmic + 32 tRNA(Gly), cytoplasmic + 45 tRNA(Lys), cytoplasmic + 28 tRNA(Phe), cytoplasmic + 24 tRNA(Pro), cytoplasmic + 28 tRNA(Ser), cytoplasmic + 25 tRNA(Thr), cytoplasmic + 29 tRNA(Asp), cytoplasmic + KLMA 10670 peptide + 35 s_1583 + 62 s_1591  (cytoplasm)

14865. r_KLMA_10673_peptide_translation
   333 ATP + 666 H2O + 333 GTP + 11 Val-tRNA(Val) + 9 Ile-tRNA(Ile) + 13 Leu-tRNA(Leu) + Trp-tRNA(Trp) + 6 Met-tRNA(Met) + 5 Cys-tRNA(Cys) + 9 Tyr-tRNA(Tyr) + 3 Ala-tRNA(Ala) + 8 Asn-tRNA(Asn) + 8 Gln-tRNA(Gln) + 14 Gly-tRNA(Gly) + 17 Lys-tRNA(Lys) + 12 Phe-tRNA(Phe) + 6 Pro-tRNA(Pro) + 8 Ser-tRNA(Ser) + 5 Thr-tRNA(Thr) + 10 Asp-tRNA(Asp) + 8 s_0428 + 13 s_0748 -> 666 H+ + 333 ADP + 666 phosphate + 333 GDP + 11 tRNA(Val), cytoplasmic + 9 tRNA(Ile), cytoplasmic + 13 tRNA(Leu), cytoplasmic + tRNA(Trp), cytoplasmic + 6 tRNA(Met), cytoplasmic + 5 tRNA(Cys), cytoplasmic + 9 tRNA(Tyr), cytoplasmic + 3 tRNA(Ala), cytoplasmic + 8 tRNA(Asn), cytoplasmic + 8 tRNA(Gln), cytoplasmic + 14 tRNA(Gly), cytoplasmic + 17 tRNA(Lys), cytoplasmic + 12 tRNA(Phe), cytoplasmic + 6 tRNA(Pro), cytoplasmic + 8 tRNA(Ser), cytoplasmic + 5 tRNA(Thr), cytoplasmic + 10 tRNA(Asp), cytoplasmic + KLMA 10673 peptide + 8 s_1583 + 13 s_1591  (cytoplasm)

14866. r_KLMA_10677_peptide_translation
   891 ATP + 1782 H2O + 891 GTP + 33 Val-tRNA(Val) + 25 Ile-tRNA(Ile) + 38 Leu-tRNA(Leu) + 3 Trp-tRNA(Trp) + 3 Met-tRNA(Met) + 18 His-tRNA(His) + 16 Tyr-tRNA(Tyr) + 42 Ala-tRNA(Ala) + 18 Asn-tRNA(Asn) + 16 Gln-tRNA(Gln) + 42 Gly-tRNA(Gly) + 28 Lys-tRNA(Lys) + 28 Phe-tRNA(Phe) + 23 Pro-tRNA(Pro) + 28 Ser-tRNA(Ser) + 24 Thr-tRNA(Thr) + 25 Asp-tRNA(Asp) + 11 s_0428 + 24 s_0748 -> 1782 H+ + 891 ADP + 1782 phosphate + 891 GDP + 33 tRNA(Val), cytoplasmic + 25 tRNA(Ile), cytoplasmic + 38 tRNA(Leu), cytoplasmic + 3 tRNA(Trp), cytoplasmic + 3 tRNA(Met), cytoplasmic + 18 tRNA(His), cytoplasmic + 16 tRNA(Tyr), cytoplasmic + 42 tRNA(Ala), cytoplasmic + 18 tRNA(Asn), cytoplasmic + 16 tRNA(Gln), cytoplasmic + 42 tRNA(Gly), cytoplasmic + 28 tRNA(Lys), cytoplasmic + 28 tRNA(Phe), cytoplasmic + 23 tRNA(Pro), cytoplasmic + 28 tRNA(Ser), cytoplasmic + 24 tRNA(Thr), cytoplasmic + 25 tRNA(Asp), cytoplasmic + KLMA 10677 peptide + 11 s_1583 + 24 s_1591  (cytoplasm)

14867. r_KLMA_10678_peptide_translation
   2695 ATP + 5390 H2O + 2695 GTP + 88 Val-tRNA(Val) + 123 Ile-tRNA(Ile) + 152 Leu-tRNA(Leu) + 14 Trp-tRNA(Trp) + 41 Met-tRNA(Met) + 12 Cys-tRNA(Cys) + 17 His-tRNA(His) + 46 Tyr-tRNA(Tyr) + 86 Ala-tRNA(Ala) + 72 Asn-tRNA(Asn) + 41 Gln-tRNA(Gln) + 67 Gly-tRNA(Gly) + 81 Lys-tRNA(Lys) + 60 Phe-tRNA(Phe) + 49 Pro-tRNA(Pro) + 99 Ser-tRNA(Ser) + 75 Thr-tRNA(Thr) + 72 Asp-tRNA(Asp) + 63 s_0428 + 89 s_0748 -> 5390 H+ + 2695 ADP + 5390 phosphate + 2695 GDP + 88 tRNA(Val), cytoplasmic + 123 tRNA(Ile), cytoplasmic + 152 tRNA(Leu), cytoplasmic + 14 tRNA(Trp), cytoplasmic + 41 tRNA(Met), cytoplasmic + 12 tRNA(Cys), cytoplasmic + 17 tRNA(His), cytoplasmic + 46 tRNA(Tyr), cytoplasmic + 86 tRNA(Ala), cytoplasmic + 72 tRNA(Asn), cytoplasmic + 41 tRNA(Gln), cytoplasmic + 67 tRNA(Gly), cytoplasmic + 81 tRNA(Lys), cytoplasmic + 60 tRNA(Phe), cytoplasmic + 49 tRNA(Pro), cytoplasmic + 99 tRNA(Ser), cytoplasmic + 75 tRNA(Thr), cytoplasmic + 72 tRNA(Asp), cytoplasmic + KLMA 10678 peptide + 63 s_1583 + 89 s_1591  (cytoplasm)

14868. r_KLMA_10682_peptide_translation
   641 ATP + 1282 H2O + 641 GTP + 22 Val-tRNA(Val) + 18 Ile-tRNA(Ile) + 24 Leu-tRNA(Leu) + 2 Trp-tRNA(Trp) + 8 Met-tRNA(Met) + 4 Cys-tRNA(Cys) + 7 His-tRNA(His) + 12 Tyr-tRNA(Tyr) + 36 Ala-tRNA(Ala) + 10 Asn-tRNA(Asn) + 12 Gln-tRNA(Gln) + 28 Gly-tRNA(Gly) + 23 Lys-tRNA(Lys) + 11 Phe-tRNA(Phe) + 13 Pro-tRNA(Pro) + 17 Ser-tRNA(Ser) + 23 Thr-tRNA(Thr) + 16 Asp-tRNA(Asp) + 9 s_0428 + 25 s_0748 -> 1282 H+ + 641 ADP + 1282 phosphate + 641 GDP + 22 tRNA(Val), cytoplasmic + 18 tRNA(Ile), cytoplasmic + 24 tRNA(Leu), cytoplasmic + 2 tRNA(Trp), cytoplasmic + 8 tRNA(Met), cytoplasmic + 4 tRNA(Cys), cytoplasmic + 7 tRNA(His), cytoplasmic + 12 tRNA(Tyr), cytoplasmic + 36 tRNA(Ala), cytoplasmic + 10 tRNA(Asn), cytoplasmic + 12 tRNA(Gln), cytoplasmic + 28 tRNA(Gly), cytoplasmic + 23 tRNA(Lys), cytoplasmic + 11 tRNA(Phe), cytoplasmic + 13 tRNA(Pro), cytoplasmic + 17 tRNA(Ser), cytoplasmic + 23 tRNA(Thr), cytoplasmic + 16 tRNA(Asp), cytoplasmic + KLMA 10682 peptide + 9 s_1583 + 25 s_1591  (cytoplasm)

14869. r_KLMA_10683_peptide_translation
   661 ATP + 1322 H2O + 661 GTP + 23 Val-tRNA(Val) + 23 Ile-tRNA(Ile) + 40 Leu-tRNA(Leu) + 5 Trp-tRNA(Trp) + 3 Met-tRNA(Met) + 2 Cys-tRNA(Cys) + 8 His-tRNA(His) + 12 Tyr-tRNA(Tyr) + 19 Ala-tRNA(Ala) + 18 Asn-tRNA(Asn) + 12 Gln-tRNA(Gln) + 20 Gly-tRNA(Gly) + 25 Lys-tRNA(Lys) + 16 Phe-tRNA(Phe) + 17 Pro-tRNA(Pro) + 14 Ser-tRNA(Ser) + 16 Thr-tRNA(Thr) + 18 Asp-tRNA(Asp) + 12 s_0428 + 27 s_0748 -> 1322 H+ + 661 ADP + 1322 phosphate + 661 GDP + 23 tRNA(Val), cytoplasmic + 23 tRNA(Ile), cytoplasmic + 40 tRNA(Leu), cytoplasmic + 5 tRNA(Trp), cytoplasmic + 3 tRNA(Met), cytoplasmic + 2 tRNA(Cys), cytoplasmic + 8 tRNA(His), cytoplasmic + 12 tRNA(Tyr), cytoplasmic + 19 tRNA(Ala), cytoplasmic + 18 tRNA(Asn), cytoplasmic + 12 tRNA(Gln), cytoplasmic + 20 tRNA(Gly), cytoplasmic + 25 tRNA(Lys), cytoplasmic + 16 tRNA(Phe), cytoplasmic + 17 tRNA(Pro), cytoplasmic + 14 tRNA(Ser), cytoplasmic + 16 tRNA(Thr), cytoplasmic + 18 tRNA(Asp), cytoplasmic + KLMA 10683 peptide + 12 s_1583 + 27 s_1591  (cytoplasm)

14870. r_KLMA_10684_peptide_translation
   621 ATP + 1242 H2O + 621 GTP + 24 Val-tRNA(Val) + 16 Ile-tRNA(Ile) + 33 Leu-tRNA(Leu) + 7 Trp-tRNA(Trp) + 11 Met-tRNA(Met) + 5 Cys-tRNA(Cys) + 6 His-tRNA(His) + 16 Tyr-tRNA(Tyr) + 22 Ala-tRNA(Ala) + 10 Asn-tRNA(Asn) + 11 Gln-tRNA(Gln) + 18 Gly-tRNA(Gly) + 6 Lys-tRNA(Lys) + 16 Phe-tRNA(Phe) + 14 Pro-tRNA(Pro) + 28 Ser-tRNA(Ser) + 29 Thr-tRNA(Thr) + 12 Asp-tRNA(Asp) + 15 s_0428 + 11 s_0748 -> 1242 H+ + 621 ADP + 1242 phosphate + 621 GDP + 24 tRNA(Val), cytoplasmic + 16 tRNA(Ile), cytoplasmic + 33 tRNA(Leu), cytoplasmic + 7 tRNA(Trp), cytoplasmic + 11 tRNA(Met), cytoplasmic + 5 tRNA(Cys), cytoplasmic + 6 tRNA(His), cytoplasmic + 16 tRNA(Tyr), cytoplasmic + 22 tRNA(Ala), cytoplasmic + 10 tRNA(Asn), cytoplasmic + 11 tRNA(Gln), cytoplasmic + 18 tRNA(Gly), cytoplasmic + 6 tRNA(Lys), cytoplasmic + 16 tRNA(Phe), cytoplasmic + 14 tRNA(Pro), cytoplasmic + 28 tRNA(Ser), cytoplasmic + 29 tRNA(Thr), cytoplasmic + 12 tRNA(Asp), cytoplasmic + KLMA 10684 peptide + 15 s_1583 + 11 s_1591  (cytoplasm)

14871. r_KLMA_10689_peptide_translation
   571 ATP + 1142 H2O + 571 GTP + 13 Val-tRNA(Val) + 20 Ile-tRNA(Ile) + 32 Leu-tRNA(Leu) + Trp-tRNA(Trp) + 4 Met-tRNA(Met) + 2 Cys-tRNA(Cys) + 6 His-tRNA(His) + 6 Tyr-tRNA(Tyr) + 14 Ala-tRNA(Ala) + 20 Asn-tRNA(Asn) + 23 Gln-tRNA(Gln) + 9 Gly-tRNA(Gly) + 19 Lys-tRNA(Lys) + 14 Phe-tRNA(Phe) + 3 Pro-tRNA(Pro) + 24 Ser-tRNA(Ser) + 17 Thr-tRNA(Thr) + 14 Asp-tRNA(Asp) + 14 s_0428 + 30 s_0748 -> 1142 H+ + 571 ADP + 1142 phosphate + 571 GDP + 13 tRNA(Val), cytoplasmic + 20 tRNA(Ile), cytoplasmic + 32 tRNA(Leu), cytoplasmic + tRNA(Trp), cytoplasmic + 4 tRNA(Met), cytoplasmic + 2 tRNA(Cys), cytoplasmic + 6 tRNA(His), cytoplasmic + 6 tRNA(Tyr), cytoplasmic + 14 tRNA(Ala), cytoplasmic + 20 tRNA(Asn), cytoplasmic + 23 tRNA(Gln), cytoplasmic + 9 tRNA(Gly), cytoplasmic + 19 tRNA(Lys), cytoplasmic + 14 tRNA(Phe), cytoplasmic + 3 tRNA(Pro), cytoplasmic + 24 tRNA(Ser), cytoplasmic + 17 tRNA(Thr), cytoplasmic + 14 tRNA(Asp), cytoplasmic + KLMA 10689 peptide + 14 s_1583 + 30 s_1591  (cytoplasm)

14872. r_KLMA_10692_peptide_translation
   761 ATP + 1522 H2O + 761 GTP + 24 Val-tRNA(Val) + 27 Ile-tRNA(Ile) + 31 Leu-tRNA(Leu) + 3 Trp-tRNA(Trp) + 9 Met-tRNA(Met) + Cys-tRNA(Cys) + 9 His-tRNA(His) + 15 Tyr-tRNA(Tyr) + 23 Ala-tRNA(Ala) + 21 Asn-tRNA(Asn) + 15 Gln-tRNA(Gln) + 17 Gly-tRNA(Gly) + 32 Lys-tRNA(Lys) + 15 Phe-tRNA(Phe) + 19 Pro-tRNA(Pro) + 32 Ser-tRNA(Ser) + 27 Thr-tRNA(Thr) + 26 Asp-tRNA(Asp) + 18 s_0428 + 16 s_0748 -> 1522 H+ + 761 ADP + 1522 phosphate + 761 GDP + 24 tRNA(Val), cytoplasmic + 27 tRNA(Ile), cytoplasmic + 31 tRNA(Leu), cytoplasmic + 3 tRNA(Trp), cytoplasmic + 9 tRNA(Met), cytoplasmic + tRNA(Cys), cytoplasmic + 9 tRNA(His), cytoplasmic + 15 tRNA(Tyr), cytoplasmic + 23 tRNA(Ala), cytoplasmic + 21 tRNA(Asn), cytoplasmic + 15 tRNA(Gln), cytoplasmic + 17 tRNA(Gly), cytoplasmic + 32 tRNA(Lys), cytoplasmic + 15 tRNA(Phe), cytoplasmic + 19 tRNA(Pro), cytoplasmic + 32 tRNA(Ser), cytoplasmic + 27 tRNA(Thr), cytoplasmic + 26 tRNA(Asp), cytoplasmic + KLMA 10692 peptide + 18 s_1583 + 16 s_1591  (cytoplasm)

14873. r_KLMA_10695_peptide_translation
   1091 ATP + 2182 H2O + 1091 GTP + 43 Val-tRNA(Val) + 25 Ile-tRNA(Ile) + 58 Leu-tRNA(Leu) + 7 Trp-tRNA(Trp) + 10 Met-tRNA(Met) + 3 Cys-tRNA(Cys) + 6 His-tRNA(His) + 21 Tyr-tRNA(Tyr) + 48 Ala-tRNA(Ala) + 23 Asn-tRNA(Asn) + 22 Gln-tRNA(Gln) + 30 Gly-tRNA(Gly) + 39 Lys-tRNA(Lys) + 23 Phe-tRNA(Phe) + 30 Pro-tRNA(Pro) + 41 Ser-tRNA(Ser) + 39 Thr-tRNA(Thr) + 27 Asp-tRNA(Asp) + 24 s_0428 + 26 s_0748 -> 2182 H+ + 1091 ADP + 2182 phosphate + 1091 GDP + 43 tRNA(Val), cytoplasmic + 25 tRNA(Ile), cytoplasmic + 58 tRNA(Leu), cytoplasmic + 7 tRNA(Trp), cytoplasmic + 10 tRNA(Met), cytoplasmic + 3 tRNA(Cys), cytoplasmic + 6 tRNA(His), cytoplasmic + 21 tRNA(Tyr), cytoplasmic + 48 tRNA(Ala), cytoplasmic + 23 tRNA(Asn), cytoplasmic + 22 tRNA(Gln), cytoplasmic + 30 tRNA(Gly), cytoplasmic + 39 tRNA(Lys), cytoplasmic + 23 tRNA(Phe), cytoplasmic + 30 tRNA(Pro), cytoplasmic + 41 tRNA(Ser), cytoplasmic + 39 tRNA(Thr), cytoplasmic + 27 tRNA(Asp), cytoplasmic + KLMA 10695 peptide + 24 s_1583 + 26 s_1591  (cytoplasm)

14874. r_KLMA_10705_peptide_translation
   445 ATP + 890 H2O + 445 GTP + 20 Val-tRNA(Val) + 18 Ile-tRNA(Ile) + 20 Leu-tRNA(Leu) + Trp-tRNA(Trp) + 2 Met-tRNA(Met) + Cys-tRNA(Cys) + 5 His-tRNA(His) + 9 Tyr-tRNA(Tyr) + 12 Ala-tRNA(Ala) + 11 Asn-tRNA(Asn) + 12 Gln-tRNA(Gln) + 12 Gly-tRNA(Gly) + 18 Lys-tRNA(Lys) + 10 Phe-tRNA(Phe) + 11 Pro-tRNA(Pro) + 23 Ser-tRNA(Ser) + 9 Thr-tRNA(Thr) + 14 Asp-tRNA(Asp) + s_0428 + 13 s_0748 -> 890 H+ + 445 ADP + 890 phosphate + 445 GDP + 20 tRNA(Val), cytoplasmic + 18 tRNA(Ile), cytoplasmic + 20 tRNA(Leu), cytoplasmic + tRNA(Trp), cytoplasmic + 2 tRNA(Met), cytoplasmic + tRNA(Cys), cytoplasmic + 5 tRNA(His), cytoplasmic + 9 tRNA(Tyr), cytoplasmic + 12 tRNA(Ala), cytoplasmic + 11 tRNA(Asn), cytoplasmic + 12 tRNA(Gln), cytoplasmic + 12 tRNA(Gly), cytoplasmic + 18 tRNA(Lys), cytoplasmic + 10 tRNA(Phe), cytoplasmic + 11 tRNA(Pro), cytoplasmic + 23 tRNA(Ser), cytoplasmic + 9 tRNA(Thr), cytoplasmic + 14 tRNA(Asp), cytoplasmic + KLMA 10705 peptide + s_1583 + 13 s_1591  (cytoplasm)

14875. r_KLMA_10707_peptide_translation
   903 ATP + 1806 H2O + 903 GTP + 32 Val-tRNA(Val) + 21 Ile-tRNA(Ile) + 41 Leu-tRNA(Leu) + 12 Trp-tRNA(Trp) + 13 Met-tRNA(Met) + 2 Cys-tRNA(Cys) + 15 His-tRNA(His) + 16 Tyr-tRNA(Tyr) + 25 Ala-tRNA(Ala) + 21 Asn-tRNA(Asn) + 17 Gln-tRNA(Gln) + 29 Gly-tRNA(Gly) + 22 Lys-tRNA(Lys) + 20 Phe-tRNA(Phe) + 22 Pro-tRNA(Pro) + 35 Ser-tRNA(Ser) + 15 Thr-tRNA(Thr) + 40 Asp-tRNA(Asp) + 25 s_0428 + 28 s_0748 -> 1806 H+ + 903 ADP + 1806 phosphate + 903 GDP + 32 tRNA(Val), cytoplasmic + 21 tRNA(Ile), cytoplasmic + 41 tRNA(Leu), cytoplasmic + 12 tRNA(Trp), cytoplasmic + 13 tRNA(Met), cytoplasmic + 2 tRNA(Cys), cytoplasmic + 15 tRNA(His), cytoplasmic + 16 tRNA(Tyr), cytoplasmic + 25 tRNA(Ala), cytoplasmic + 21 tRNA(Asn), cytoplasmic + 17 tRNA(Gln), cytoplasmic + 29 tRNA(Gly), cytoplasmic + 22 tRNA(Lys), cytoplasmic + 20 tRNA(Phe), cytoplasmic + 22 tRNA(Pro), cytoplasmic + 35 tRNA(Ser), cytoplasmic + 15 tRNA(Thr), cytoplasmic + 40 tRNA(Asp), cytoplasmic + KLMA 10707 peptide + 25 s_1583 + 28 s_1591  (cytoplasm)

14876. r_KLMA_10710_peptide_translation
   2415 ATP + 4830 H2O + 2415 GTP + 80 Val-tRNA(Val) + 90 Ile-tRNA(Ile) + 133 Leu-tRNA(Leu) + 13 Trp-tRNA(Trp) + 37 Met-tRNA(Met) + 15 Cys-tRNA(Cys) + 25 His-tRNA(His) + 35 Tyr-tRNA(Tyr) + 92 Ala-tRNA(Ala) + 38 Asn-tRNA(Asn) + 38 Gln-tRNA(Gln) + 72 Gly-tRNA(Gly) + 79 Lys-tRNA(Lys) + 66 Phe-tRNA(Phe) + 62 Pro-tRNA(Pro) + 82 Ser-tRNA(Ser) + 64 Thr-tRNA(Thr) + 67 Asp-tRNA(Asp) + 44 s_0428 + 75 s_0748 -> 4830 H+ + 2415 ADP + 4830 phosphate + 2415 GDP + 80 tRNA(Val), cytoplasmic + 90 tRNA(Ile), cytoplasmic + 133 tRNA(Leu), cytoplasmic + 13 tRNA(Trp), cytoplasmic + 37 tRNA(Met), cytoplasmic + 15 tRNA(Cys), cytoplasmic + 25 tRNA(His), cytoplasmic + 35 tRNA(Tyr), cytoplasmic + 92 tRNA(Ala), cytoplasmic + 38 tRNA(Asn), cytoplasmic + 38 tRNA(Gln), cytoplasmic + 72 tRNA(Gly), cytoplasmic + 79 tRNA(Lys), cytoplasmic + 66 tRNA(Phe), cytoplasmic + 62 tRNA(Pro), cytoplasmic + 82 tRNA(Ser), cytoplasmic + 64 tRNA(Thr), cytoplasmic + 67 tRNA(Asp), cytoplasmic + KLMA 10710 peptide + 44 s_1583 + 75 s_1591  (cytoplasm)

14877. r_KLMA_10712_peptide_translation
   1285 ATP + 2570 H2O + 1285 GTP + 58 Val-tRNA(Val) + 43 Ile-tRNA(Ile) + 45 Leu-tRNA(Leu) + Trp-tRNA(Trp) + 12 Met-tRNA(Met) + 4 His-tRNA(His) + 8 Tyr-tRNA(Tyr) + 67 Ala-tRNA(Ala) + 27 Asn-tRNA(Asn) + 30 Gln-tRNA(Gln) + 45 Gly-tRNA(Gly) + 53 Lys-tRNA(Lys) + 21 Phe-tRNA(Phe) + 24 Pro-tRNA(Pro) + 42 Ser-tRNA(Ser) + 39 Thr-tRNA(Thr) + 40 Asp-tRNA(Asp) + 31 s_0428 + 52 s_0748 -> 2570 H+ + 1285 ADP + 2570 phosphate + 1285 GDP + 58 tRNA(Val), cytoplasmic + 43 tRNA(Ile), cytoplasmic + 45 tRNA(Leu), cytoplasmic + tRNA(Trp), cytoplasmic + 12 tRNA(Met), cytoplasmic + 4 tRNA(His), cytoplasmic + 8 tRNA(Tyr), cytoplasmic + 67 tRNA(Ala), cytoplasmic + 27 tRNA(Asn), cytoplasmic + 30 tRNA(Gln), cytoplasmic + 45 tRNA(Gly), cytoplasmic + 53 tRNA(Lys), cytoplasmic + 21 tRNA(Phe), cytoplasmic + 24 tRNA(Pro), cytoplasmic + 42 tRNA(Ser), cytoplasmic + 39 tRNA(Thr), cytoplasmic + 40 tRNA(Asp), cytoplasmic + KLMA 10712 peptide + 31 s_1583 + 52 s_1591  (cytoplasm)

14878. r_KLMA_10714_peptide_translation
   637 ATP + 1274 H2O + 637 GTP + 27 Val-tRNA(Val) + 20 Ile-tRNA(Ile) + 28 Leu-tRNA(Leu) + 3 Trp-tRNA(Trp) + 12 Met-tRNA(Met) + 8 Cys-tRNA(Cys) + 10 His-tRNA(His) + 19 Tyr-tRNA(Tyr) + 13 Ala-tRNA(Ala) + 16 Asn-tRNA(Asn) + 11 Gln-tRNA(Gln) + 19 Gly-tRNA(Gly) + 15 Lys-tRNA(Lys) + 13 Phe-tRNA(Phe) + 13 Pro-tRNA(Pro) + 21 Ser-tRNA(Ser) + 13 Thr-tRNA(Thr) + 21 Asp-tRNA(Asp) + 14 s_0428 + 22 s_0748 -> 1274 H+ + 637 ADP + 1274 phosphate + 637 GDP + 27 tRNA(Val), cytoplasmic + 20 tRNA(Ile), cytoplasmic + 28 tRNA(Leu), cytoplasmic + 3 tRNA(Trp), cytoplasmic + 12 tRNA(Met), cytoplasmic + 8 tRNA(Cys), cytoplasmic + 10 tRNA(His), cytoplasmic + 19 tRNA(Tyr), cytoplasmic + 13 tRNA(Ala), cytoplasmic + 16 tRNA(Asn), cytoplasmic + 11 tRNA(Gln), cytoplasmic + 19 tRNA(Gly), cytoplasmic + 15 tRNA(Lys), cytoplasmic + 13 tRNA(Phe), cytoplasmic + 13 tRNA(Pro), cytoplasmic + 21 tRNA(Ser), cytoplasmic + 13 tRNA(Thr), cytoplasmic + 21 tRNA(Asp), cytoplasmic + KLMA 10714 peptide + 14 s_1583 + 22 s_1591  (cytoplasm)

14879. r_KLMA_10717_peptide_translation
   323 ATP + 646 H2O + 323 GTP + 16 Val-tRNA(Val) + 16 Ile-tRNA(Ile) + 21 Leu-tRNA(Leu) + 4 Met-tRNA(Met) + 6 Cys-tRNA(Cys) + 6 Tyr-tRNA(Tyr) + 21 Ala-tRNA(Ala) + 2 Asn-tRNA(Asn) + 6 Gln-tRNA(Gln) + 22 Gly-tRNA(Gly) + 3 Lys-tRNA(Lys) + 9 Phe-tRNA(Phe) + 5 Pro-tRNA(Pro) + 8 Ser-tRNA(Ser) + 7 Thr-tRNA(Thr) + 4 Asp-tRNA(Asp) + 4 s_0428 + s_0748 -> 646 H+ + 323 ADP + 646 phosphate + 323 GDP + 16 tRNA(Val), cytoplasmic + 16 tRNA(Ile), cytoplasmic + 21 tRNA(Leu), cytoplasmic + 4 tRNA(Met), cytoplasmic + 6 tRNA(Cys), cytoplasmic + 6 tRNA(Tyr), cytoplasmic + 21 tRNA(Ala), cytoplasmic + 2 tRNA(Asn), cytoplasmic + 6 tRNA(Gln), cytoplasmic + 22 tRNA(Gly), cytoplasmic + 3 tRNA(Lys), cytoplasmic + 9 tRNA(Phe), cytoplasmic + 5 tRNA(Pro), cytoplasmic + 8 tRNA(Ser), cytoplasmic + 7 tRNA(Thr), cytoplasmic + 4 tRNA(Asp), cytoplasmic + KLMA 10717 peptide + 4 s_1583 + s_1591  (cytoplasm)

14880. r_KLMA_10731_peptide_translation
   537 ATP + 1074 H2O + 537 GTP + 21 Val-tRNA(Val) + 15 Ile-tRNA(Ile) + 27 Leu-tRNA(Leu) + 3 Trp-tRNA(Trp) + 6 Met-tRNA(Met) + 2 Cys-tRNA(Cys) + 5 His-tRNA(His) + 9 Tyr-tRNA(Tyr) + 24 Ala-tRNA(Ala) + 6 Asn-tRNA(Asn) + 6 Gln-tRNA(Gln) + 28 Gly-tRNA(Gly) + 20 Lys-tRNA(Lys) + 8 Phe-tRNA(Phe) + 6 Pro-tRNA(Pro) + 15 Ser-tRNA(Ser) + 13 Thr-tRNA(Thr) + 17 Asp-tRNA(Asp) + 16 s_0428 + 21 s_0748 -> 1074 H+ + 537 ADP + 1074 phosphate + 537 GDP + 21 tRNA(Val), cytoplasmic + 15 tRNA(Ile), cytoplasmic + 27 tRNA(Leu), cytoplasmic + 3 tRNA(Trp), cytoplasmic + 6 tRNA(Met), cytoplasmic + 2 tRNA(Cys), cytoplasmic + 5 tRNA(His), cytoplasmic + 9 tRNA(Tyr), cytoplasmic + 24 tRNA(Ala), cytoplasmic + 6 tRNA(Asn), cytoplasmic + 6 tRNA(Gln), cytoplasmic + 28 tRNA(Gly), cytoplasmic + 20 tRNA(Lys), cytoplasmic + 8 tRNA(Phe), cytoplasmic + 6 tRNA(Pro), cytoplasmic + 15 tRNA(Ser), cytoplasmic + 13 tRNA(Thr), cytoplasmic + 17 tRNA(Asp), cytoplasmic + KLMA 10731 peptide + 16 s_1583 + 21 s_1591  (cytoplasm)

14881. r_KLMA_10735_peptide_translation
   437 ATP + 874 H2O + 437 GTP + 13 Val-tRNA(Val) + 19 Ile-tRNA(Ile) + 25 Leu-tRNA(Leu) + 6 Met-tRNA(Met) + 5 Cys-tRNA(Cys) + 3 His-tRNA(His) + 8 Tyr-tRNA(Tyr) + 10 Ala-tRNA(Ala) + 5 Asn-tRNA(Asn) + 7 Gln-tRNA(Gln) + 17 Gly-tRNA(Gly) + 13 Lys-tRNA(Lys) + 11 Phe-tRNA(Phe) + 10 Pro-tRNA(Pro) + 11 Ser-tRNA(Ser) + 12 Thr-tRNA(Thr) + 16 Asp-tRNA(Asp) + 14 s_0428 + 13 s_0748 -> 874 H+ + 437 ADP + 874 phosphate + 437 GDP + 13 tRNA(Val), cytoplasmic + 19 tRNA(Ile), cytoplasmic + 25 tRNA(Leu), cytoplasmic + 6 tRNA(Met), cytoplasmic + 5 tRNA(Cys), cytoplasmic + 3 tRNA(His), cytoplasmic + 8 tRNA(Tyr), cytoplasmic + 10 tRNA(Ala), cytoplasmic + 5 tRNA(Asn), cytoplasmic + 7 tRNA(Gln), cytoplasmic + 17 tRNA(Gly), cytoplasmic + 13 tRNA(Lys), cytoplasmic + 11 tRNA(Phe), cytoplasmic + 10 tRNA(Pro), cytoplasmic + 11 tRNA(Ser), cytoplasmic + 12 tRNA(Thr), cytoplasmic + 16 tRNA(Asp), cytoplasmic + KLMA 10735 peptide + 14 s_1583 + 13 s_1591  (cytoplasm)

14882. r_KLMA_10739_peptide_translation
   863 ATP + 1726 H2O + 863 GTP + 28 Val-tRNA(Val) + 17 Ile-tRNA(Ile) + 27 Leu-tRNA(Leu) + 12 Trp-tRNA(Trp) + 13 Met-tRNA(Met) + 8 Cys-tRNA(Cys) + 11 His-tRNA(His) + 24 Tyr-tRNA(Tyr) + 28 Ala-tRNA(Ala) + 19 Asn-tRNA(Asn) + 12 Gln-tRNA(Gln) + 21 Gly-tRNA(Gly) + 33 Lys-tRNA(Lys) + 32 Phe-tRNA(Phe) + 27 Pro-tRNA(Pro) + 27 Ser-tRNA(Ser) + 19 Thr-tRNA(Thr) + 24 Asp-tRNA(Asp) + 19 s_0428 + 30 s_0748 -> 1726 H+ + 863 ADP + 1726 phosphate + 863 GDP + 28 tRNA(Val), cytoplasmic + 17 tRNA(Ile), cytoplasmic + 27 tRNA(Leu), cytoplasmic + 12 tRNA(Trp), cytoplasmic + 13 tRNA(Met), cytoplasmic + 8 tRNA(Cys), cytoplasmic + 11 tRNA(His), cytoplasmic + 24 tRNA(Tyr), cytoplasmic + 28 tRNA(Ala), cytoplasmic + 19 tRNA(Asn), cytoplasmic + 12 tRNA(Gln), cytoplasmic + 21 tRNA(Gly), cytoplasmic + 33 tRNA(Lys), cytoplasmic + 32 tRNA(Phe), cytoplasmic + 27 tRNA(Pro), cytoplasmic + 27 tRNA(Ser), cytoplasmic + 19 tRNA(Thr), cytoplasmic + 24 tRNA(Asp), cytoplasmic + KLMA 10739 peptide + 19 s_1583 + 30 s_1591  (cytoplasm)

14883. r_KLMA_10741_peptide_translation
   663 ATP + 1326 H2O + 663 GTP + 23 Val-tRNA(Val) + 24 Ile-tRNA(Ile) + 37 Leu-tRNA(Leu) + 3 Trp-tRNA(Trp) + 6 Met-tRNA(Met) + 8 Cys-tRNA(Cys) + 15 His-tRNA(His) + 14 Tyr-tRNA(Tyr) + 7 Ala-tRNA(Ala) + 20 Asn-tRNA(Asn) + 13 Gln-tRNA(Gln) + 22 Gly-tRNA(Gly) + 26 Lys-tRNA(Lys) + 17 Phe-tRNA(Phe) + 13 Pro-tRNA(Pro) + 21 Ser-tRNA(Ser) + 15 Thr-tRNA(Thr) + 20 Asp-tRNA(Asp) + 10 s_0428 + 17 s_0748 -> 1326 H+ + 663 ADP + 1326 phosphate + 663 GDP + 23 tRNA(Val), cytoplasmic + 24 tRNA(Ile), cytoplasmic + 37 tRNA(Leu), cytoplasmic + 3 tRNA(Trp), cytoplasmic + 6 tRNA(Met), cytoplasmic + 8 tRNA(Cys), cytoplasmic + 15 tRNA(His), cytoplasmic + 14 tRNA(Tyr), cytoplasmic + 7 tRNA(Ala), cytoplasmic + 20 tRNA(Asn), cytoplasmic + 13 tRNA(Gln), cytoplasmic + 22 tRNA(Gly), cytoplasmic + 26 tRNA(Lys), cytoplasmic + 17 tRNA(Phe), cytoplasmic + 13 tRNA(Pro), cytoplasmic + 21 tRNA(Ser), cytoplasmic + 15 tRNA(Thr), cytoplasmic + 20 tRNA(Asp), cytoplasmic + KLMA 10741 peptide + 10 s_1583 + 17 s_1591  (cytoplasm)

14884. r_KLMA_10742_peptide_translation
   1017 ATP + 2034 H2O + 1017 GTP + 39 Val-tRNA(Val) + 42 Ile-tRNA(Ile) + 37 Leu-tRNA(Leu) + 4 Trp-tRNA(Trp) + 7 Met-tRNA(Met) + 3 Cys-tRNA(Cys) + 3 His-tRNA(His) + 17 Tyr-tRNA(Tyr) + 49 Ala-tRNA(Ala) + 28 Asn-tRNA(Asn) + 14 Gln-tRNA(Gln) + 43 Gly-tRNA(Gly) + 37 Lys-tRNA(Lys) + 22 Phe-tRNA(Phe) + 21 Pro-tRNA(Pro) + 33 Ser-tRNA(Ser) + 31 Thr-tRNA(Thr) + 23 Asp-tRNA(Asp) + 17 s_0428 + 38 s_0748 -> 2034 H+ + 1017 ADP + 2034 phosphate + 1017 GDP + 39 tRNA(Val), cytoplasmic + 42 tRNA(Ile), cytoplasmic + 37 tRNA(Leu), cytoplasmic + 4 tRNA(Trp), cytoplasmic + 7 tRNA(Met), cytoplasmic + 3 tRNA(Cys), cytoplasmic + 3 tRNA(His), cytoplasmic + 17 tRNA(Tyr), cytoplasmic + 49 tRNA(Ala), cytoplasmic + 28 tRNA(Asn), cytoplasmic + 14 tRNA(Gln), cytoplasmic + 43 tRNA(Gly), cytoplasmic + 37 tRNA(Lys), cytoplasmic + 22 tRNA(Phe), cytoplasmic + 21 tRNA(Pro), cytoplasmic + 33 tRNA(Ser), cytoplasmic + 31 tRNA(Thr), cytoplasmic + 23 tRNA(Asp), cytoplasmic + KLMA 10742 peptide + 17 s_1583 + 38 s_1591  (cytoplasm)

14885. r_KLMA_10747_peptide_translation
   713 ATP + 1426 H2O + 713 GTP + 23 Val-tRNA(Val) + 16 Ile-tRNA(Ile) + 44 Leu-tRNA(Leu) + 4 Trp-tRNA(Trp) + 5 Met-tRNA(Met) + 10 Cys-tRNA(Cys) + 8 His-tRNA(His) + 15 Tyr-tRNA(Tyr) + 23 Ala-tRNA(Ala) + 18 Asn-tRNA(Asn) + 13 Gln-tRNA(Gln) + 16 Gly-tRNA(Gly) + 26 Lys-tRNA(Lys) + 16 Phe-tRNA(Phe) + 16 Pro-tRNA(Pro) + 25 Ser-tRNA(Ser) + 15 Thr-tRNA(Thr) + 19 Asp-tRNA(Asp) + 11 s_0428 + 33 s_0748 -> 1426 H+ + 713 ADP + 1426 phosphate + 713 GDP + 23 tRNA(Val), cytoplasmic + 16 tRNA(Ile), cytoplasmic + 44 tRNA(Leu), cytoplasmic + 4 tRNA(Trp), cytoplasmic + 5 tRNA(Met), cytoplasmic + 10 tRNA(Cys), cytoplasmic + 8 tRNA(His), cytoplasmic + 15 tRNA(Tyr), cytoplasmic + 23 tRNA(Ala), cytoplasmic + 18 tRNA(Asn), cytoplasmic + 13 tRNA(Gln), cytoplasmic + 16 tRNA(Gly), cytoplasmic + 26 tRNA(Lys), cytoplasmic + 16 tRNA(Phe), cytoplasmic + 16 tRNA(Pro), cytoplasmic + 25 tRNA(Ser), cytoplasmic + 15 tRNA(Thr), cytoplasmic + 19 tRNA(Asp), cytoplasmic + KLMA 10747 peptide + 11 s_1583 + 33 s_1591  (cytoplasm)

14886. r_KLMA_10752_peptide_translation
   625 ATP + 1250 H2O + 625 GTP + 15 Val-tRNA(Val) + 27 Ile-tRNA(Ile) + 39 Leu-tRNA(Leu) + 2 Trp-tRNA(Trp) + 6 Met-tRNA(Met) + 2 Cys-tRNA(Cys) + 6 His-tRNA(His) + 13 Tyr-tRNA(Tyr) + 22 Ala-tRNA(Ala) + 14 Asn-tRNA(Asn) + 12 Gln-tRNA(Gln) + 15 Gly-tRNA(Gly) + 24 Lys-tRNA(Lys) + 12 Phe-tRNA(Phe) + 10 Pro-tRNA(Pro) + 23 Ser-tRNA(Ser) + 14 Thr-tRNA(Thr) + 24 Asp-tRNA(Asp) + 11 s_0428 + 21 s_0748 -> 1250 H+ + 625 ADP + 1250 phosphate + 625 GDP + 15 tRNA(Val), cytoplasmic + 27 tRNA(Ile), cytoplasmic + 39 tRNA(Leu), cytoplasmic + 2 tRNA(Trp), cytoplasmic + 6 tRNA(Met), cytoplasmic + 2 tRNA(Cys), cytoplasmic + 6 tRNA(His), cytoplasmic + 13 tRNA(Tyr), cytoplasmic + 22 tRNA(Ala), cytoplasmic + 14 tRNA(Asn), cytoplasmic + 12 tRNA(Gln), cytoplasmic + 15 tRNA(Gly), cytoplasmic + 24 tRNA(Lys), cytoplasmic + 12 tRNA(Phe), cytoplasmic + 10 tRNA(Pro), cytoplasmic + 23 tRNA(Ser), cytoplasmic + 14 tRNA(Thr), cytoplasmic + 24 tRNA(Asp), cytoplasmic + KLMA 10752 peptide + 11 s_1583 + 21 s_1591  (cytoplasm)

14887. r_KLMA_10762_peptide_translation
   547 ATP + 1094 H2O + 547 GTP + 16 Val-tRNA(Val) + 30 Ile-tRNA(Ile) + 39 Leu-tRNA(Leu) + 8 Trp-tRNA(Trp) + 7 Met-tRNA(Met) + 5 Cys-tRNA(Cys) + 9 His-tRNA(His) + 16 Tyr-tRNA(Tyr) + 8 Ala-tRNA(Ala) + 9 Asn-tRNA(Asn) + 11 Gln-tRNA(Gln) + 6 Gly-tRNA(Gly) + 14 Lys-tRNA(Lys) + 15 Phe-tRNA(Phe) + 14 Pro-tRNA(Pro) + 27 Ser-tRNA(Ser) + 20 Thr-tRNA(Thr) + 6 Asp-tRNA(Asp) + 8 s_0428 + 5 s_0748 -> 1094 H+ + 547 ADP + 1094 phosphate + 547 GDP + 16 tRNA(Val), cytoplasmic + 30 tRNA(Ile), cytoplasmic + 39 tRNA(Leu), cytoplasmic + 8 tRNA(Trp), cytoplasmic + 7 tRNA(Met), cytoplasmic + 5 tRNA(Cys), cytoplasmic + 9 tRNA(His), cytoplasmic + 16 tRNA(Tyr), cytoplasmic + 8 tRNA(Ala), cytoplasmic + 9 tRNA(Asn), cytoplasmic + 11 tRNA(Gln), cytoplasmic + 6 tRNA(Gly), cytoplasmic + 14 tRNA(Lys), cytoplasmic + 15 tRNA(Phe), cytoplasmic + 14 tRNA(Pro), cytoplasmic + 27 tRNA(Ser), cytoplasmic + 20 tRNA(Thr), cytoplasmic + 6 tRNA(Asp), cytoplasmic + KLMA 10762 peptide + 8 s_1583 + 5 s_1591  (cytoplasm)

14888. r_KLMA_10763_peptide_translation
   1113 ATP + 2226 H2O + 1113 GTP + 35 Val-tRNA(Val) + 32 Ile-tRNA(Ile) + 48 Leu-tRNA(Leu) + 9 Trp-tRNA(Trp) + 11 Met-tRNA(Met) + 19 His-tRNA(His) + 14 Tyr-tRNA(Tyr) + 47 Ala-tRNA(Ala) + 34 Asn-tRNA(Asn) + 15 Gln-tRNA(Gln) + 39 Gly-tRNA(Gly) + 43 Lys-tRNA(Lys) + 37 Phe-tRNA(Phe) + 15 Pro-tRNA(Pro) + 43 Ser-tRNA(Ser) + 39 Thr-tRNA(Thr) + 27 Asp-tRNA(Asp) + 10 s_0428 + 39 s_0748 -> 2226 H+ + 1113 ADP + 2226 phosphate + 1113 GDP + 35 tRNA(Val), cytoplasmic + 32 tRNA(Ile), cytoplasmic + 48 tRNA(Leu), cytoplasmic + 9 tRNA(Trp), cytoplasmic + 11 tRNA(Met), cytoplasmic + 19 tRNA(His), cytoplasmic + 14 tRNA(Tyr), cytoplasmic + 47 tRNA(Ala), cytoplasmic + 34 tRNA(Asn), cytoplasmic + 15 tRNA(Gln), cytoplasmic + 39 tRNA(Gly), cytoplasmic + 43 tRNA(Lys), cytoplasmic + 37 tRNA(Phe), cytoplasmic + 15 tRNA(Pro), cytoplasmic + 43 tRNA(Ser), cytoplasmic + 39 tRNA(Thr), cytoplasmic + 27 tRNA(Asp), cytoplasmic + KLMA 10763 peptide + 10 s_1583 + 39 s_1591  (cytoplasm)

14889. r_KLMA_10771_peptide_translation
   789 ATP + 1578 H2O + 789 GTP + 35 Val-tRNA(Val) + 33 Ile-tRNA(Ile) + 31 Leu-tRNA(Leu) + Trp-tRNA(Trp) + 7 Met-tRNA(Met) + 8 Cys-tRNA(Cys) + 11 His-tRNA(His) + 11 Tyr-tRNA(Tyr) + 29 Ala-tRNA(Ala) + 23 Asn-tRNA(Asn) + 8 Gln-tRNA(Gln) + 25 Gly-tRNA(Gly) + 27 Lys-tRNA(Lys) + 16 Phe-tRNA(Phe) + 10 Pro-tRNA(Pro) + 31 Ser-tRNA(Ser) + 17 Thr-tRNA(Thr) + 28 Asp-tRNA(Asp) + 18 s_0428 + 25 s_0748 -> 1578 H+ + 789 ADP + 1578 phosphate + 789 GDP + 35 tRNA(Val), cytoplasmic + 33 tRNA(Ile), cytoplasmic + 31 tRNA(Leu), cytoplasmic + tRNA(Trp), cytoplasmic + 7 tRNA(Met), cytoplasmic + 8 tRNA(Cys), cytoplasmic + 11 tRNA(His), cytoplasmic + 11 tRNA(Tyr), cytoplasmic + 29 tRNA(Ala), cytoplasmic + 23 tRNA(Asn), cytoplasmic + 8 tRNA(Gln), cytoplasmic + 25 tRNA(Gly), cytoplasmic + 27 tRNA(Lys), cytoplasmic + 16 tRNA(Phe), cytoplasmic + 10 tRNA(Pro), cytoplasmic + 31 tRNA(Ser), cytoplasmic + 17 tRNA(Thr), cytoplasmic + 28 tRNA(Asp), cytoplasmic + KLMA 10771 peptide + 18 s_1583 + 25 s_1591  (cytoplasm)

14890. r_KLMA_10772_peptide_translation
   3859 ATP + 7718 H2O + 3859 GTP + 126 Val-tRNA(Val) + 113 Ile-tRNA(Ile) + 251 Leu-tRNA(Leu) + 18 Trp-tRNA(Trp) + 42 Met-tRNA(Met) + 19 Cys-tRNA(Cys) + 43 His-tRNA(His) + 46 Tyr-tRNA(Tyr) + 110 Ala-tRNA(Ala) + 121 Asn-tRNA(Asn) + 91 Gln-tRNA(Gln) + 78 Gly-tRNA(Gly) + 140 Lys-tRNA(Lys) + 62 Phe-tRNA(Phe) + 80 Pro-tRNA(Pro) + 162 Ser-tRNA(Ser) + 108 Thr-tRNA(Thr) + 117 Asp-tRNA(Asp) + 74 s_0428 + 128 s_0748 -> 7718 H+ + 3859 ADP + 7718 phosphate + 3859 GDP + 126 tRNA(Val), cytoplasmic + 113 tRNA(Ile), cytoplasmic + 251 tRNA(Leu), cytoplasmic + 18 tRNA(Trp), cytoplasmic + 42 tRNA(Met), cytoplasmic + 19 tRNA(Cys), cytoplasmic + 43 tRNA(His), cytoplasmic + 46 tRNA(Tyr), cytoplasmic + 110 tRNA(Ala), cytoplasmic + 121 tRNA(Asn), cytoplasmic + 91 tRNA(Gln), cytoplasmic + 78 tRNA(Gly), cytoplasmic + 140 tRNA(Lys), cytoplasmic + 62 tRNA(Phe), cytoplasmic + 80 tRNA(Pro), cytoplasmic + 162 tRNA(Ser), cytoplasmic + 108 tRNA(Thr), cytoplasmic + 117 tRNA(Asp), cytoplasmic + KLMA 10772 peptide + 74 s_1583 + 128 s_1591  (cytoplasm)

14891. r_KLMA_10781_peptide_translation
   775 ATP + 1550 H2O + 775 GTP + 20 Val-tRNA(Val) + 34 Ile-tRNA(Ile) + 41 Leu-tRNA(Leu) + 5 Trp-tRNA(Trp) + 9 Met-tRNA(Met) + 8 Cys-tRNA(Cys) + 12 His-tRNA(His) + 12 Tyr-tRNA(Tyr) + 28 Ala-tRNA(Ala) + 22 Asn-tRNA(Asn) + 13 Gln-tRNA(Gln) + 18 Gly-tRNA(Gly) + 20 Lys-tRNA(Lys) + 17 Phe-tRNA(Phe) + 14 Pro-tRNA(Pro) + 30 Ser-tRNA(Ser) + 21 Thr-tRNA(Thr) + 21 Asp-tRNA(Asp) + 16 s_0428 + 26 s_0748 -> 1550 H+ + 775 ADP + 1550 phosphate + 775 GDP + 20 tRNA(Val), cytoplasmic + 34 tRNA(Ile), cytoplasmic + 41 tRNA(Leu), cytoplasmic + 5 tRNA(Trp), cytoplasmic + 9 tRNA(Met), cytoplasmic + 8 tRNA(Cys), cytoplasmic + 12 tRNA(His), cytoplasmic + 12 tRNA(Tyr), cytoplasmic + 28 tRNA(Ala), cytoplasmic + 22 tRNA(Asn), cytoplasmic + 13 tRNA(Gln), cytoplasmic + 18 tRNA(Gly), cytoplasmic + 20 tRNA(Lys), cytoplasmic + 17 tRNA(Phe), cytoplasmic + 14 tRNA(Pro), cytoplasmic + 30 tRNA(Ser), cytoplasmic + 21 tRNA(Thr), cytoplasmic + 21 tRNA(Asp), cytoplasmic + KLMA 10781 peptide + 16 s_1583 + 26 s_1591  (cytoplasm)

14892. r_KLMA_10782_peptide_translation
   637 ATP + 1274 H2O + 637 GTP + 14 Val-tRNA(Val) + 26 Ile-tRNA(Ile) + 40 Leu-tRNA(Leu) + 12 Trp-tRNA(Trp) + 8 Met-tRNA(Met) + 5 Cys-tRNA(Cys) + 7 His-tRNA(His) + 18 Tyr-tRNA(Tyr) + 15 Ala-tRNA(Ala) + 8 Asn-tRNA(Asn) + 8 Gln-tRNA(Gln) + 23 Gly-tRNA(Gly) + 15 Lys-tRNA(Lys) + 28 Phe-tRNA(Phe) + 13 Pro-tRNA(Pro) + 21 Ser-tRNA(Ser) + 20 Thr-tRNA(Thr) + 10 Asp-tRNA(Asp) + 11 s_0428 + 16 s_0748 -> 1274 H+ + 637 ADP + 1274 phosphate + 637 GDP + 14 tRNA(Val), cytoplasmic + 26 tRNA(Ile), cytoplasmic + 40 tRNA(Leu), cytoplasmic + 12 tRNA(Trp), cytoplasmic + 8 tRNA(Met), cytoplasmic + 5 tRNA(Cys), cytoplasmic + 7 tRNA(His), cytoplasmic + 18 tRNA(Tyr), cytoplasmic + 15 tRNA(Ala), cytoplasmic + 8 tRNA(Asn), cytoplasmic + 8 tRNA(Gln), cytoplasmic + 23 tRNA(Gly), cytoplasmic + 15 tRNA(Lys), cytoplasmic + 28 tRNA(Phe), cytoplasmic + 13 tRNA(Pro), cytoplasmic + 21 tRNA(Ser), cytoplasmic + 20 tRNA(Thr), cytoplasmic + 10 tRNA(Asp), cytoplasmic + KLMA 10782 peptide + 11 s_1583 + 16 s_1591  (cytoplasm)

14893. r_KLMA_10783_peptide_translation
   563 ATP + 1126 H2O + 563 GTP + 32 Val-tRNA(Val) + 13 Ile-tRNA(Ile) + 15 Leu-tRNA(Leu) + 5 Trp-tRNA(Trp) + 7 Met-tRNA(Met) + 4 Cys-tRNA(Cys) + 5 His-tRNA(His) + 13 Tyr-tRNA(Tyr) + 28 Ala-tRNA(Ala) + 14 Asn-tRNA(Asn) + 10 Gln-tRNA(Gln) + 22 Gly-tRNA(Gly) + 21 Lys-tRNA(Lys) + 12 Phe-tRNA(Phe) + 13 Pro-tRNA(Pro) + 18 Ser-tRNA(Ser) + 19 Thr-tRNA(Thr) + 10 Asp-tRNA(Asp) + 4 s_0428 + 16 s_0748 -> 1126 H+ + 563 ADP + 1126 phosphate + 563 GDP + 32 tRNA(Val), cytoplasmic + 13 tRNA(Ile), cytoplasmic + 15 tRNA(Leu), cytoplasmic + 5 tRNA(Trp), cytoplasmic + 7 tRNA(Met), cytoplasmic + 4 tRNA(Cys), cytoplasmic + 5 tRNA(His), cytoplasmic + 13 tRNA(Tyr), cytoplasmic + 28 tRNA(Ala), cytoplasmic + 14 tRNA(Asn), cytoplasmic + 10 tRNA(Gln), cytoplasmic + 22 tRNA(Gly), cytoplasmic + 21 tRNA(Lys), cytoplasmic + 12 tRNA(Phe), cytoplasmic + 13 tRNA(Pro), cytoplasmic + 18 tRNA(Ser), cytoplasmic + 19 tRNA(Thr), cytoplasmic + 10 tRNA(Asp), cytoplasmic + KLMA 10783 peptide + 4 s_1583 + 16 s_1591  (cytoplasm)

14894. r_KLMA_10787_peptide_translation
   941 ATP + 1882 H2O + 941 GTP + 43 Val-tRNA(Val) + 30 Ile-tRNA(Ile) + 32 Leu-tRNA(Leu) + 4 Trp-tRNA(Trp) + 9 Met-tRNA(Met) + 5 Cys-tRNA(Cys) + 10 His-tRNA(His) + 20 Tyr-tRNA(Tyr) + 32 Ala-tRNA(Ala) + 25 Asn-tRNA(Asn) + 10 Gln-tRNA(Gln) + 46 Gly-tRNA(Gly) + 41 Lys-tRNA(Lys) + 18 Phe-tRNA(Phe) + 13 Pro-tRNA(Pro) + 27 Ser-tRNA(Ser) + 30 Thr-tRNA(Thr) + 24 Asp-tRNA(Asp) + 15 s_0428 + 36 s_0748 -> 1882 H+ + 941 ADP + 1882 phosphate + 941 GDP + 43 tRNA(Val), cytoplasmic + 30 tRNA(Ile), cytoplasmic + 32 tRNA(Leu), cytoplasmic + 4 tRNA(Trp), cytoplasmic + 9 tRNA(Met), cytoplasmic + 5 tRNA(Cys), cytoplasmic + 10 tRNA(His), cytoplasmic + 20 tRNA(Tyr), cytoplasmic + 32 tRNA(Ala), cytoplasmic + 25 tRNA(Asn), cytoplasmic + 10 tRNA(Gln), cytoplasmic + 46 tRNA(Gly), cytoplasmic + 41 tRNA(Lys), cytoplasmic + 18 tRNA(Phe), cytoplasmic + 13 tRNA(Pro), cytoplasmic + 27 tRNA(Ser), cytoplasmic + 30 tRNA(Thr), cytoplasmic + 24 tRNA(Asp), cytoplasmic + KLMA 10787 peptide + 15 s_1583 + 36 s_1591  (cytoplasm)

14895. r_KLMA_10788_peptide_translation
   903 ATP + 1806 H2O + 903 GTP + 29 Val-tRNA(Val) + 51 Ile-tRNA(Ile) + 44 Leu-tRNA(Leu) + 15 Trp-tRNA(Trp) + 17 Met-tRNA(Met) + 14 Cys-tRNA(Cys) + 7 His-tRNA(His) + 24 Tyr-tRNA(Tyr) + 27 Ala-tRNA(Ala) + 21 Asn-tRNA(Asn) + 15 Gln-tRNA(Gln) + 22 Gly-tRNA(Gly) + 21 Lys-tRNA(Lys) + 36 Phe-tRNA(Phe) + 15 Pro-tRNA(Pro) + 29 Ser-tRNA(Ser) + 28 Thr-tRNA(Thr) + 12 Asp-tRNA(Asp) + 11 s_0428 + 13 s_0748 -> 1806 H+ + 903 ADP + 1806 phosphate + 903 GDP + 29 tRNA(Val), cytoplasmic + 51 tRNA(Ile), cytoplasmic + 44 tRNA(Leu), cytoplasmic + 15 tRNA(Trp), cytoplasmic + 17 tRNA(Met), cytoplasmic + 14 tRNA(Cys), cytoplasmic + 7 tRNA(His), cytoplasmic + 24 tRNA(Tyr), cytoplasmic + 27 tRNA(Ala), cytoplasmic + 21 tRNA(Asn), cytoplasmic + 15 tRNA(Gln), cytoplasmic + 22 tRNA(Gly), cytoplasmic + 21 tRNA(Lys), cytoplasmic + 36 tRNA(Phe), cytoplasmic + 15 tRNA(Pro), cytoplasmic + 29 tRNA(Ser), cytoplasmic + 28 tRNA(Thr), cytoplasmic + 12 tRNA(Asp), cytoplasmic + KLMA 10788 peptide + 11 s_1583 + 13 s_1591  (cytoplasm)

14896. r_KLMA_10789_peptide_translation
   1169 ATP + 2338 H2O + 1169 GTP + 44 Val-tRNA(Val) + 47 Ile-tRNA(Ile) + 61 Leu-tRNA(Leu) + 11 Trp-tRNA(Trp) + 17 Met-tRNA(Met) + 13 Cys-tRNA(Cys) + 8 His-tRNA(His) + 15 Tyr-tRNA(Tyr) + 41 Ala-tRNA(Ala) + 28 Asn-tRNA(Asn) + 14 Gln-tRNA(Gln) + 44 Gly-tRNA(Gly) + 30 Lys-tRNA(Lys) + 35 Phe-tRNA(Phe) + 32 Pro-tRNA(Pro) + 52 Ser-tRNA(Ser) + 35 Thr-tRNA(Thr) + 14 Asp-tRNA(Asp) + 18 s_0428 + 25 s_0748 -> 2338 H+ + 1169 ADP + 2338 phosphate + 1169 GDP + 44 tRNA(Val), cytoplasmic + 47 tRNA(Ile), cytoplasmic + 61 tRNA(Leu), cytoplasmic + 11 tRNA(Trp), cytoplasmic + 17 tRNA(Met), cytoplasmic + 13 tRNA(Cys), cytoplasmic + 8 tRNA(His), cytoplasmic + 15 tRNA(Tyr), cytoplasmic + 41 tRNA(Ala), cytoplasmic + 28 tRNA(Asn), cytoplasmic + 14 tRNA(Gln), cytoplasmic + 44 tRNA(Gly), cytoplasmic + 30 tRNA(Lys), cytoplasmic + 35 tRNA(Phe), cytoplasmic + 32 tRNA(Pro), cytoplasmic + 52 tRNA(Ser), cytoplasmic + 35 tRNA(Thr), cytoplasmic + 14 tRNA(Asp), cytoplasmic + KLMA 10789 peptide + 18 s_1583 + 25 s_1591  (cytoplasm)

14897. r_KLMA_10794_peptide_translation
   1663 ATP + 3326 H2O + 1663 GTP + 49 Val-tRNA(Val) + 49 Ile-tRNA(Ile) + 100 Leu-tRNA(Leu) + 3 Trp-tRNA(Trp) + 19 Met-tRNA(Met) + 8 Cys-tRNA(Cys) + 21 His-tRNA(His) + 23 Tyr-tRNA(Tyr) + 35 Ala-tRNA(Ala) + 50 Asn-tRNA(Asn) + 36 Gln-tRNA(Gln) + 26 Gly-tRNA(Gly) + 68 Lys-tRNA(Lys) + 34 Phe-tRNA(Phe) + 30 Pro-tRNA(Pro) + 87 Ser-tRNA(Ser) + 36 Thr-tRNA(Thr) + 62 Asp-tRNA(Asp) + 37 s_0428 + 58 s_0748 -> 3326 H+ + 1663 ADP + 3326 phosphate + 1663 GDP + 49 tRNA(Val), cytoplasmic + 49 tRNA(Ile), cytoplasmic + 100 tRNA(Leu), cytoplasmic + 3 tRNA(Trp), cytoplasmic + 19 tRNA(Met), cytoplasmic + 8 tRNA(Cys), cytoplasmic + 21 tRNA(His), cytoplasmic + 23 tRNA(Tyr), cytoplasmic + 35 tRNA(Ala), cytoplasmic + 50 tRNA(Asn), cytoplasmic + 36 tRNA(Gln), cytoplasmic + 26 tRNA(Gly), cytoplasmic + 68 tRNA(Lys), cytoplasmic + 34 tRNA(Phe), cytoplasmic + 30 tRNA(Pro), cytoplasmic + 87 tRNA(Ser), cytoplasmic + 36 tRNA(Thr), cytoplasmic + 62 tRNA(Asp), cytoplasmic + KLMA 10794 peptide + 37 s_1583 + 58 s_1591  (cytoplasm)